Pathway: Riboflavin metabolism - Chlamydia trachomatis L2b/CV204
KEGG pathway ctrv00740
Organism: Chlamydia trachomatis L2b/CV204 (Prokaryotes > Bacteria > Chlamydiota > Chlamydia)
Derived from the reference map by orthology, which does not show that the pathway is active here.
Class: Metabolism > Metabolism of cofactors and vitamins

[Riboflavin biosynthesis, plants and bacteria, GTP => riboflavin/FMN/FAD (module M00125, partly present)]
Step 1: GTP => 2,5-Diamino-6-(5-phospho-D-ribosylamino)pyrimidin-4(3H)-one. GTP + 4 H2O <=> Formate + 2,5-Diamino-6-(5-phospho-D-ribosylamino)pyrimidin-4(3H)-one + 2 Orthophosphate (R00425, EC 3.5.4.25). Catalysed by 3,4-dihydroxy 2-butanone 4-phosphate synthase / GTP cyclohydrolase II: L2BCV204_00771.
Step 2: 2,5-Diamino-6-(5-phospho-D-ribosylamino)pyrimidin-4(3H)-one => 5-Amino-6-(5'-phosphoribosylamino)uracil. 2,5-Diamino-6-(5-phospho-D-ribosylamino)pyrimidin-4(3H)-one + H2O <=> 5-Amino-6-(5'-phosphoribosylamino)uracil + Ammonia (R03459, EC 3.5.4.26). Catalysed by diaminohydroxyphosphoribosylaminopyrimidine deaminase / 5-amino-6-(5-phosphoribosylamino)uracil reductase: L2BCV204_00770.
Step 3: 5-Amino-6-(5'-phosphoribosylamino)uracil => 5-Amino-6-(5'-phospho-D-ribitylamino)uracil. 5-Amino-6-(5'-phospho-D-ribitylamino)uracil + NADP+ <=> 5-Amino-6-(5'-phosphoribosylamino)uracil + NADPH + H+ (R03458, EC 1.1.1.193). Catalysed by diaminohydroxyphosphoribosylaminopyrimidine deaminase / 5-amino-6-(5-phosphoribosylamino)uracil reductase: L2BCV204_00770.
Step 4: 5-Amino-6-(5'-phospho-D-ribitylamino)uracil => 5-Amino-6-(1-D-ribitylamino)uracil. Reaction R07280. No gene is listed for this step.
Step 5: New starting compound: D-Ribulose 5-phosphate => L-3,4-Dihydroxybutan-2-one 4-phosphate. D-Ribulose 5-phosphate <=> L-3,4-Dihydroxybutan-2-one 4-phosphate + Formate (R07281, EC 4.1.99.12). Catalysed by 3,4-dihydroxy 2-butanone 4-phosphate synthase / GTP cyclohydrolase II: L2BCV204_00771.
Step 6: 5-Amino-6-(1-D-ribitylamino)uracil + L-3,4-Dihydroxybutan-2-one 4-phosphate => 6,7-Dimethyl-8-(D-ribityl)lumazine. 5-Amino-6-(1-D-ribitylamino)uracil + L-3,4-Dihydroxybutan-2-one 4-phosphate <=> 6,7-Dimethyl-8-(D-ribityl)lumazine + 2 H2O + Orthophosphate (R04457, EC 2.5.1.78). Catalysed by 6,7-dimethyl-8-ribityllumazine synthase: L2BCV204_00772.
Step 7: 6,7-Dimethyl-8-(D-ribityl)lumazine => Riboflavin. 2 6,7-Dimethyl-8-(D-ribityl)lumazine <=> Riboflavin + 5-Amino-6-(1-D-ribitylamino)uracil (R00066, EC 2.5.1.9). Catalysed by riboflavin synthase: L2BCV204_00419.
Step 8: Riboflavin => FMN. ATP + Riboflavin <=> ADP + FMN (R00549, EC 2.7.1.26). Catalysed by riboflavin kinase / FMN adenylyltransferase: L2BCV204_00094.
Step 9: FMN => FAD. ATP + FMN <=> Diphosphate + FAD (R00161, EC 2.7.7.2). Catalysed by riboflavin kinase / FMN adenylyltransferase: L2BCV204_00094.

[Further reactions]
Dimethylallyl phosphate + Reduced FMN => Prenylated FMNH2. Dimethylallyl phosphate + Reduced FMN <=> Prenylated FMNH2 + Orthophosphate (R11225, EC 2.5.1.129). Catalysed by flavin prenyltransferase: L2BCV204_00223.
